One subsystem of Achromobacter xylosoxidans GCA_001810925.1 (cristalzucsd/Achromobacter_xylosoxidans), a genome-scale metabolic model of Achromobacter xylosoxidans: 170 reactions and 153 genes.
The model file names no subsystems; reactions are grouped by the subsystem or pathway that their identifiers have in BiGG, VMH, KEGG or MetaCyc, so a group may be only a fragment of its pathway.

1. Phosphopentomutase, EC 5.4.2.7, 5.4.2.2
   Alpha-D-Ribose 1-phosphate <-> Alpha-D-Ribose 5-phosphate  (cytoplasm)
   Genes: G_OFL34025__46__1 [OFL34025.1] or G_OFL42457__46__1 [OFL42457.1]
   MetaNetX MNXR103115

2. Ribose 5-phosphate phosphatase
   Alpha-D-Ribose 5-phosphate + H2O -> D-Ribose + Phosphate  (cytoplasm)
   Genes: G_OFL44100__46__1 [OFL44100.1]
   MetaNetX MNXR103410

3. Ribokinase, EC 2.7.1.15
   D-Ribose + ATP -> Alpha-D-Ribose 5-phosphate + H+ + ADP  (cytoplasm)
   Genes: G_OFL45495__46__1 [OFL45495.1]
   MetaNetX MNXR103431

4. Arabinose-5-phosphate isomerase, EC 5.3.1.13
   D-Ribulose 5-phosphate <-> D-Arabinose 5-phosphate  (cytoplasm)
   Genes: G_OFL33165__46__1 [OFL33165.1]
   Rhea 23105, 23107; KEGG R01530; MetaNetX MNXR95132

5. Aldehyde dehydrogenase (acetaldehyde, NADP), EC 1.2.1.4, 1.2.1.-, 1.2.1.5
   NADP+ + H2O + Acetaldehyde -> Acetate + 2 H+ + NADPH  (cytoplasm)
   Genes: G_OFL33908__46__1 [OFL33908.1] or G_OFL41821__46__1 [OFL41821.1] or G_OFL42526__46__1 [OFL42526.1] or G_OFL41554__46__1 [OFL41554.1] or G_OFL34464__46__1 [OFL34464.1]
   Rhea 25298, 25300; KEGG R00711; MetaNetX MNXR95750

6. L-rhamnose isomerase, EC 5.3.1.14
   L-Rhamnose <-> L-Rhamnulose  (cytoplasm)
   Rhea 23161, 23163; KEGG R02437; MetaNetX MNXR104038

7. Rhamnulokinase, EC 2.7.1.5
   ATP + L-Rhamnulose -> H+ + ADP + L-Rhamnulose 1-phosphate  (cytoplasm)
   Rhea 20119, 20117; KEGG R03014; MetaNetX MNXR104039

8. Rhamnulose-1-phosphate aldolase, EC 4.1.2.19
   L-Rhamnulose 1-phosphate <-> Dihydroxyacetone phosphate + L-Lactaldehyde  (cytoplasm)
   Genes: G_OFL35384__46__1 [OFL35384.1]
   Rhea 19689, 19691; KEGG R02263; MetaNetX MNXR104043

9. Tagatose-bisphosphate aldolase, EC 4.1.2.40
   D-Tagatose 1,6-biphosphate <-> Dihydroxyacetone phosphate + Glyceraldehyde 3-phosphate  (cytoplasm)
   Genes: G_OFL37148__46__1 [OFL37148.1]
   Rhea 22949, 22950; KEGG R01069; MetaNetX MNXR104798

10. Glycerol-3-phosphate dehydrogenase (NADP), EC 1.1.1.94
   Glycerol 3-phosphate + NADP+ <-> Dihydroxyacetone phosphate + H+ + NADPH  (cytoplasm)
   Genes: G_OFL33301__46__1 [OFL33301.1]
   Rhea 11096, 11099; KEGG R00844; MetaNetX MNXR99877

11. Alkaline phosphatase, EC 3.1.3.2, 3.1.3.1
   Dihydroxyacetone phosphate + H2O -> Phosphate + Dihydroxyacetone  (cytoplasm)
   Genes: G_OFL33975__46__1 [OFL33975.1]
   Rhea 51731, 51728; KEGG R01010; MetaNetX MNXR95764

12. Dihydroxyacetone phosphotransferase, EC 2.7.1.121
   Phosphoenolpyruvate + Dihydroxyacetone -> Dihydroxyacetone phosphate + Pyruvate  (cytoplasm)
   Genes: G_OFL40136__46__1 [OFL40136.1]
   Rhea 18383, 18382; KEGG R01012; MetaNetX MNXR97364

13. L-fuculose 1-phosphate aldolase, EC 4.1.2.17
   L-Fuculose 1-phosphate <-> Dihydroxyacetone phosphate + L-Lactaldehyde  (cytoplasm)
   Genes: G_OFL33273__46__1 [OFL33273.1]
   Rhea 12934, 12936; KEGG R02262; MetaNetX MNXR99470

14. Lacaldehyde reductase (S-propane-1,2-diol forming), EC 1.1.1.77
   H+ + L-Lactaldehyde + NADH <-> NAD+ + (S)-Propane-1,2-diol  (cytoplasm)
   Genes: G_OFL34464__46__1 [OFL34464.1]
   Rhea 15936, 15935; KEGG R02258; MetaNetX MNXR95714

15. Lactaldehyde dehydrogenase, EC 1.2.1.22
   NAD+ + L-Lactaldehyde + H2O -> 2 H+ + L-Lactate + NADH  (cytoplasm)
   Genes: G_OFL36599__46__1 [OFL36599.1] or G_OFL41866__46__1 [OFL41866.1] or G_OFL41866__46__1 [OFL41866.1] or G_OFL41866__46__1 [OFL41866.1] or G_OFL32405__46__1 [OFL32405.1] or G_OFL38967__46__1 [OFL38967.1] or G_OFL42913__46__1 [OFL42913.1] or G_OFL34463__46__1 [OFL34463.1]
   Rhea 14279, 14277; KEGG R01446; MetaNetX MNXR101018

16. 2-keto-3-deoxy-L-rhamnonate aldolase
   2-dehydro-3-deoxy-L-rhamnonate <-> L-Lactaldehyde + Pyruvate  (cytoplasm)
   Genes: G_OFL39917__46__1 [OFL39917.1]

17. Lacaldehyde reductase (S-propane-1,2-diol forming)
   H+ + L-Lactaldehyde + NADPH -> NADP+ + (S)-Propane-1,2-diol  (cytoplasm)
   Genes: G_OFL37114__46__1 [OFL37114.1] or G_OFL41525__46__1 [OFL41525.1]

18. Methylisocitrate lyase, EC 4.1.3.30
   Methylisocitrate <-> Succinate + Pyruvate  (cytoplasm)
   Genes: G_OFL32489__46__1 [OFL32489.1] or G_OFL32489__46__1 [OFL32489.1]
   Rhea 16812, 16811; KEGG R00409; MetaNetX MNXR101415

19. 2-dehydro-3-deoxy-D-arabinonate Aldolase
   2-dehydro-3-deoxy-D-arabinonate <-> Pyruvate + Glycolaldehyde  (cytoplasm)
   Genes: G_OFL36453__46__1 [OFL36453.1]

20. 2-dehydro-3-deoxy-6-phosphogalactonate aldolase, EC 4.1.2.21, 4.1.2.55
   2-Dehydro-3-deoxy-D-galactonate 6-phosphate <-> Glyceraldehyde 3-phosphate + Pyruvate  (cytoplasm)
   Genes: G_OFL42902__46__1 [OFL42902.1]
   Rhea 24464, 24466; KEGG R01064; MetaNetX MNXR97220

21. Glyceraldehyde-3-phosphate phosphatase
   Glyceraldehyde 3-phosphate + H2O -> D-Glyceraldehyde + Phosphate  (cytoplasm)
   Genes: G_OFL44100__46__1 [OFL44100.1]

22. Alcohol dehydrogenase (glycerol), EC 1.1.1.72, 1.1.1.21
   D-Glyceraldehyde + H+ + NADH <-> NAD+ + Glycerol  (cytoplasm)
   Genes: G_OFL37114__46__1 [OFL37114.1]
   Rhea 30029, 30027; KEGG R01036; MetaNetX MNXR95709

23. Glycerol kinase, EC 2.7.1.30
   ATP + Glycerol -> H+ + Glycerol 3-phosphate + ADP  (cytoplasm)
   Genes: G_OFL42197__46__1 [OFL42197.1] or G_OFL44496__46__1 [OFL44496.1]
   Rhea 21644, 21645; KEGG R00847; MetaNetX MNXR100348

24. Glycerol-3-phosphatase, EC 3.1.3.2, 3.1.3.21
   Glycerol 3-phosphate + H2O -> Phosphate + Glycerol  (cytoplasm)
   Genes: G_OFL33975__46__1 [OFL33975.1]
   KEGG R00841; MetaNetX MNXR99894

25. Glycerol dehydrogenase, EC 1.1.1.6
   NAD+ + Glycerol -> H+ + Dihydroxyacetone + NADH  (cytoplasm)
   Genes: G_OFL33839__46__1 [OFL33839.1]
   Rhea 13770, 13772; KEGG R01034; MetaNetX MNXR100326

26. Propanoyl-CoA: succinate CoA-transferase, EC 2.8.3.1
   Propanoyl-CoA + Succinate -> Propionate (n-C3:0) + Succinyl-CoA  (cytoplasm)
   Genes: G_OFL37023__46__1 [OFL37023.1]
   MetaNetX MNXR103103

27. Acetate-CoA ligase (ADP-forming), EC 6.2.1.13
   ATP + Propionate (n-C3:0) + CoA -> ADP + Phosphate + Propanoyl-CoA  (cytoplasm)
   Genes: G_OFL32691__46__1 [OFL32691.1] or G_OFL32688__46__1 [OFL32688.1]
   MetaNetX MNXR95221

28. Phosphate acetyltransferase, EC 2.3.1.8, 2.3.1.222
   Phosphate + Propanoyl-CoA -> Propanoyl phosphate + CoA  (cytoplasm)
   Genes: G_OFL43745__46__1 [OFL43745.1] or G_OFL37185__46__1 [OFL37185.1]
   Rhea 28046, 28049; KEGG R00921; MetaNetX MNXR102416

29. Propionate kinase, EC 2.7.2.15
   Propanoyl phosphate + ADP <-> ATP + Propionate (n-C3:0)  (cytoplasm)
   Genes: G_OFL37204__46__1 [OFL37204.1]
   MetaNetX MNXR95897

30. Propanoyl-CoA:NADP+ 2-oxidoreductase, EC 1.3.1.-, 1.3.1.84
   Propanoyl-CoA + NADP+ <-> H+ + NADPH + Propenoyl-CoA  (cytoplasm)
   Genes: G_OFL37114__46__1 [OFL37114.1]
   Rhea 26456, 26455; KEGG R00919; MetaNetX MNXR102415

31. 2-methylcitrate synthase, EC 2.3.3.5
   Propanoyl-CoA + H2O + Oxaloacetate -> H+ + 2-Methylcitrate + CoA  (cytoplasm)
   Genes: G_OFL32488__46__1 [OFL32488.1]
   Rhea 23781, 23780; KEGG R00931; MetaNetX MNXR101417

32. 2-methylcitrate dehydratase, EC 4.2.1.79
   2-Methylcitrate -> Cis-2-Methylaconitate + H2O  (cytoplasm)
   Genes: G_OFL32487__46__1 [OFL32487.1]
   Rhea 17725, 17728; KEGG R04424; MetaNetX MNXR101413

33. 2-methylisocitrate dehydratase, EC 4.2.1.99
   Cis-2-Methylaconitate + H2O <-> Methylisocitrate  (cytoplasm)
   Genes: G_OFL32487__46__1 [OFL32487.1] or G_OFL37812__46__1 [OFL37812.1] or G_OFL37812__46__1 [OFL37812.1]
   Rhea 17943, 17944; KEGG R04425; MetaNetX MNXR101580

34. D-mannonate hydrolyase, EC 4.2.1.8
   D-Mannonate -> 2-Dehydro-3-deoxy-D-gluconate + H2O  (cytoplasm)
   Genes: G_OFL42177__46__1 [OFL42177.1]
   Rhea 20098, 20097; KEGG R05606; MetaNetX MNXR138624

35. 2-dehydro-3-deoxygluconokinase, EC 2.7.1.45, 2.7.1.178
   2-Dehydro-3-deoxy-D-gluconate + ATP -> H+ + ADP + 2-Dehydro-3-deoxy-D-gluconate 6-phosphate  (cytoplasm)
   Genes: G_OFL31892__46__1 [OFL31892.1]
   Rhea 14799, 14797; KEGG R01541; MetaNetX MNXR138209

36. Phosphomannomutase, EC 5.4.2.8
   D-Mannose 1-phosphate <-> D-Mannose 6-phosphate  (cytoplasm)
   Genes: G_OFL34025__46__1 [OFL34025.1] or G_OFL42457__46__1 [OFL42457.1]
   Rhea 11141, 11143; KEGG R01818; MetaNetX MNXR101729

37. Mannose-6-phosphate isomerase, EC 5.3.1.8
   D-Mannose 6-phosphate <-> D-Fructose 6-phosphate  (cytoplasm)
   Genes: G_OFL40166__46__1 [OFL40166.1] or G_OFL34021__46__1 [OFL34021.1]
   KEGG R01819; MetaNetX MNXR101382

38. Sorbitol-6-phosphate dehydrogenase, EC 1.1.1.140
   NAD+ + D-Sorbitol 6-phosphate <-> H+ + D-Fructose 6-phosphate + NADH  (cytoplasm)
   Genes: G_OFL33836__46__1 [OFL33836.1]
   Rhea 19840, 19839; KEGG R05607; MetaNetX MNXR104285

39. Allulose 6-phosphate epimerase, EC 5.1.3.-
   Allulose 6-phosphate <-> D-Fructose 6-phosphate  (cytoplasm)
   Genes: G_OFL41860__46__1 [OFL41860.1]
   KEGG R09031; MetaNetX MNXR95774

40. D-fructose 6-phosphate phosphatase
   H2O + D-Fructose 6-phosphate -> D-Fructose + Phosphate  (cytoplasm)
   Genes: G_OFL44100__46__1 [OFL44100.1]
   MetaNetX MNXR99077

41. Xylose isomerase, EC 5.3.1.5
   D-Glucose <-> D-Fructose  (cytoplasm)
   Rhea 28546, 28547; KEGG R00307; MetaNetX MNXR105254

42. Hexokinase (D-fructose:ATP), EC 2.7.1.1, 2.7.1.4
   D-Fructose + ATP -> H+ + ADP + D-Fructose 6-phosphate  (cytoplasm)
   KEGG R00867; MetaNetX MNXR100614

43. Mannose 6-phosphate phosphatase
   H2O + D-Mannose 6-phosphate -> Phosphate + D-Mannose  (cytoplasm)
   Genes: G_OFL44100__46__1 [OFL44100.1]
   Rhea 28556, 28557; MetaNetX MNXR101671

44. UDPglucose 4-epimerase, EC 5.1.3.2
   UDPglucose <-> UDPgalactose  (cytoplasm)
   Genes: G_OFL34027__46__1 [OFL34027.1] or G_OFL42466__46__1 [OFL42466.1] or G_OFL42914__46__1 [OFL42914.1]
   Rhea 22170, 22168; KEGG R00291; MetaNetX MNXR143428

45. Phosphoglycolate phosphatase, EC 3.1.3.18
   2-Phosphoglycolate + H2O -> Glycolate + Phosphate  (cytoplasm)
   Genes: G_OFL41861__46__1 [OFL41861.1]
   Rhea 14369, 14371; KEGG R01334; MetaNetX MNXR102543

46. Glycolate oxidase
   Glycolate + 2-Demethylmenaquinone 8 -> Glyoxylate + 2-Demethylmenaquinol 8  (cytoplasm)
   Genes: G_OFL34919__46__1 [OFL34919.1] and G_OFL34917__46__1 [OFL34917.1] and G_OFL34918__46__1 [OFL34918.1]
   MetaNetX MNXR100341

47. Glycolate oxidase
   Glycolate + Ubiquinone-8 -> Glyoxylate + Ubiquinol-8  (cytoplasm)
   Genes: G_OFL34919__46__1 [OFL34919.1] and G_OFL34917__46__1 [OFL34917.1] and G_OFL34918__46__1 [OFL34918.1]
   MetaNetX MNXR100339

48. Adenosine hydrolase, EC 3.2.2.8, 3.2.2.7, 3.2.2.1
   Adenosine + H2O -> D-Ribose + Adenine  (cytoplasm)
   Genes: G_OFL40715__46__1 [OFL40715.1]
   Rhea 18672, 18671; KEGG R01245; MetaNetX MNXR95459

49. Phosphoglucomutase, EC 5.4.2.2, 5.4.2.8, 5.4.2.5
   D-Glucose 1-phosphate <-> D-Glucose 6-phosphate  (cytoplasm)
   Genes: G_OFL34025__46__1 [OFL34025.1] or G_OFL42457__46__1 [OFL42457.1]
   KEGG R08639; MetaNetX MNXR102548

50. Fructose-1-phosphate kinase, EC 2.7.1.56
   D-Fructose 1-phosphate + ATP -> H+ + ADP + D-Fructose 1,6-bisphosphate  (cytoplasm)
   Rhea 14216, 14213; MetaNetX MNXR99652

51. Trehalose-phosphatase, EC 3.1.3.12
   H2O + Alpha,alpha'-Trehalose 6-phosphate -> Phosphate + Trehalose  (cytoplasm)
   Genes: G_OFL37204__46__1 [OFL37204.1]
   Rhea 23420, 23423; KEGG R02778, R06228; MetaNetX MNXR104926

52. 2,5-diketo-D-gluconate reductase
   H+ + 2,5-diketo-D-gluconate + NADPH -> 2-Dehydro-L-gulonate + NADP+  (cytoplasm)
   Genes: G_OFL31473__46__1 [OFL31473.1] or G_OFL40180__46__1 [OFL40180.1]
   MetaNetX MNXR97489

53. 2-Dehydro-L-gulonate reductase to gluconate (NADPH)
   H+ + 2-Dehydro-L-gulonate + NADPH -> D-Gluconate + NADP+  (cytoplasm)
   Genes: G_OFL43937__46__1 [OFL43937.1]
   MetaNetX MNXR94786

54. Gluconokinase, EC 2.7.1.12
   ATP + D-Gluconate -> H+ + ADP + 6-Phospho-D-gluconate  (cytoplasm)
   Rhea 19434, 19436; KEGG R01737; MetaNetX MNXR100390

55. Phosphogluconate phosphatase
   6-Phospho-D-gluconate + H2O -> Phosphate + D-Gluconate  (cytoplasm)
   Genes: G_OFL31637__46__1 [OFL31637.1]

56. 5-keto-D-gluconate 5-reductase
   NAD+ + D-Gluconate <-> H+ + 5-Dehydro-D-gluconate + NADH  (cytoplasm)
   Genes: G_OFL40564__46__1 [OFL40564.1] or G_OFL37523__46__1 [OFL37523.1]

57. 5-dehydro-D-gluconate reductase, EC 1.1.1.69
   H+ + 5-Dehydro-D-gluconate + NADPH -> D-Gluconate + NADP+  (cytoplasm)
   Genes: G_OFL40564__46__1 [OFL40564.1]
   Rhea 23937, 23939; KEGG R01740; MetaNetX MNXR95065

58. L-indonate 5-dehydrogenase (NADP), EC 1.1.1.264
   H+ + 5-Dehydro-D-gluconate + NADPH -> L-Idonate + NADP+  (cytoplasm)
   Genes: G_OFL42061__46__1 [OFL42061.1]
   Rhea 21176, 21179; KEGG R05684; MetaNetX MNXR100802

59. L-idonate 5-dehydrogenase, EC 1.1.1.264, 1.1.1.366
   H+ + 5-Dehydro-D-gluconate + NADH <-> L-Idonate + NAD+  (cytoplasm)
   Genes: G_OFL42061__46__1 [OFL42061.1]
   Rhea 21175, 21173; KEGG R05683; MetaNetX MNXR100801

60. 2-Dehydro-L-gulonate reductase to gluconate (NADH)
   H+ + 2-Dehydro-L-gulonate + NADH -> NAD+ + D-Gluconate  (cytoplasm)
   Genes: G_OFL43937__46__1 [OFL43937.1]
   MetaNetX MNXR94785

61. 2-dehydro-L-gulonate reductase (NADPH)
   H+ + 2-Dehydro-L-gulonate + NADPH -> L-Idonate + NADP+  (cytoplasm)
   Genes: G_OFL43937__46__1 [OFL43937.1]
   MetaNetX MNXR94788

62. 2-dehydro-L-gulonate reductase (NADH)
   H+ + 2-Dehydro-L-gulonate + NADH -> L-Idonate + NAD+  (cytoplasm)
   Genes: G_OFL43937__46__1 [OFL43937.1]
   MetaNetX MNXR94787

63. L-arabinose isomerase, EC 5.3.1.4, 5.3.1.5
   L-Arabinose <-> L-Ribulose  (cytoplasm)
   MetaNetX MNXR95922

64. L-ribulokinase (L-ribulose), EC 2.7.1.16
   ATP + L-Ribulose -> H+ + ADP + L-Ribulose 5-phosphate  (cytoplasm)
   Rhea 22075, 22072; KEGG R02439; MetaNetX MNXR103433

65. L-ribulose-phosphate 4-epimerase, EC 5.1.3.4
   L-Ribulose 5-phosphate <-> D-Xylulose 5-phosphate  (cytoplasm)
   Genes: G_OFL38199__46__1 [OFL38199.1]
   Rhea 22370, 22371; KEGG R05850; MetaNetX MNXR103434

66. L-ascorbate 6-phosphate lactonase, EC 3.1.1.-
   L-ascorbate-6-phosphate + H2O -> 3-keto-L-gulonate-6-phosphate + H+  (cytoplasm)
   Rhea 28803, 28804; KEGG R07677; MetaNetX MNXR138067

67. 3-keto-L-gulonate 6-phosphate decarboxylase, EC 4.1.1.85
   3-keto-L-gulonate-6-phosphate + H+ -> L-Xylulose 5-phosphate + CO2  (cytoplasm)
   Rhea 14353, 14356; KEGG R07125; MetaNetX MNXR100935

68. L-xylulose 5-phosphate 3-epimerase, EC 5.-.-.-, 5.1.3.22
   L-Xylulose 5-phosphate -> L-Ribulose 5-phosphate  (cytoplasm)
   Rhea 18498, 18500; KEGG R03244; MetaNetX MNXR105224

69. 2-hydroxy-6-ketonona-2,4-dienedioic acid hydrolase, EC 3.7.1.14
   H2O + 2-Hydroxy-6-oxonona-2,4-diene-1,9-dioate -> H+ + Succinate + 2-Oxopent-4-enoate  (cytoplasm)
   Genes: G_OFL40694__46__1 [OFL40694.1]
   MetaNetX MNXR138518

70. 2-oxopent-4-enoate hydratase, EC 4.2.1.80
   H2O + 2-Oxopent-4-enoate -> 4-Hydroxy-2-oxopentanoate  (cytoplasm)
   Genes: G_OFL41116__46__1 [OFL41116.1] or G_OFL39916__46__1 [OFL39916.1]
   Rhea 22582, 22581; MetaNetX MNXR126136

71. 2-O-alpha-mannosyl-6-phosphate-D-glycerate hydrolase, EC 3.2.1.170
   2(alpha-D-Mannosyl-6-phosphate)-D-glycerate + H2O -> (R)-Glycerate + D-Mannose 6-phosphate  (cytoplasm)
   Genes: G_OFL42507__46__1 [OFL42507.1]
   KEGG R09645; MetaNetX MNXR101397

72. Tartronate semialdehyde reductase, EC 1.1.1.60
   H+ + 2-Hydroxy-3-oxopropanoate + NADH <-> NAD+ + (R)-Glycerate  (cytoplasm)
   Genes: G_OFL39604__46__1 [OFL39604.1]
   Rhea 18846, 18845; KEGG R01745; MetaNetX MNXR100682

73. N-acetylmannosamine 6-phosphate epimerase, EC 5.1.3.9
   N-Acetyl-D-mannosamine 6-phosphate <-> N-Acetyl-D-glucosamine 6-phosphate  (cytoplasm)
   Genes: G_OFL41960__46__1 [OFL41960.1]
   Rhea 25259, 25257; KEGG R02087; MetaNetX MNXR95804

74. N-acetylglucosamine-6-phosphate deacetylase, EC 3.5.1.25
   N-Acetyl-D-glucosamine 6-phosphate + H2O -> Acetate + D-Glucosamine 6-phosphate  (cytoplasm)
   Rhea 22936, 22938; KEGG R02059; MetaNetX MNXR95528

75. Glucosamine-6-phosphate deaminase, EC 3.5.99.6
   H2O + D-Glucosamine 6-phosphate -> Ammonium + D-Fructose 6-phosphate  (cytoplasm)
   KEGG R00765; MetaNetX MNXR99905

76. Taurine dioxygenase, EC 1.14.11.17
   2-Oxoglutarate + O2 + Taurine -> H+ + Sulfite + Aminoacetaldehyde + Succinate + CO2  (cytoplasm)
   Genes: G_OFL34431__46__1 [OFL34431.1]
   Rhea 15909, 15910; KEGG R05320; MetaNetX MNXR104730

77. Maltodextrin glucosidase (maltotriose), EC 3.2.1.20
   H2O + Maltotriose -> Maltose + D-Glucose  (cytoplasm)
   Genes: G_OFL45847__46__1 [OFL45847.1]
   MetaNetX MNXR101619

78. D-glucose O-acetyltransferase, EC 2.3.1.79
   Acetyl-CoA + D-Glucose <-> 6-Acetyl-D-glucose + CoA  (cytoplasm)
   Genes: G_OFL36312__46__1 [OFL36312.1]
   MetaNetX MNXR143129

79. Amylomaltase (maltopentaose), EC 2.4.1.25
   Maltose + Maltopentaose -> D-Glucose + Maltohexaose  (cytoplasm)
   Genes: G_OFL33880__46__1 [OFL33880.1]
   MetaNetX MNXR95802

80. Maltodextrin glucosidase (maltohexaose), EC 3.2.1.20
   Maltohexaose + H2O -> D-Glucose + Maltopentaose  (cytoplasm)
   Genes: G_OFL45847__46__1 [OFL45847.1]
   MetaNetX MNXR101622

81. Maltodextrin glucosidase (maltopentaose), EC 3.2.1.20, 3.2.1.74
   Maltopentaose + H2O -> D-Glucose + Maltotetraose  (cytoplasm)
   Genes: G_OFL45847__46__1 [OFL45847.1]
   MetaNetX MNXR101621

82. Amylomaltase (maltotetraose), EC 2.4.1.25
   Maltose + Maltotetraose -> D-Glucose + Maltopentaose  (cytoplasm)
   Genes: G_OFL33880__46__1 [OFL33880.1]
   MetaNetX MNXR95801

83. Amylomaltase (maltohexaose), EC 2.4.1.25
   Maltose + Maltohexaose -> D-Glucose + Maltoheptaose  (cytoplasm)
   Genes: G_OFL33880__46__1 [OFL33880.1]
   MetaNetX MNXR95803

84. Maltodextrin glucosidase (maltoheptaose), EC 3.2.1.20
   H2O + Maltoheptaose -> D-Glucose + Maltohexaose  (cytoplasm)
   Genes: G_OFL45847__46__1 [OFL45847.1]
   MetaNetX MNXR101623

85. Amylomaltase (maltotriose), EC 2.4.1.25
   Maltose + Maltotriose -> D-Glucose + Maltotetraose  (cytoplasm)
   Genes: G_OFL33880__46__1 [OFL33880.1]
   MetaNetX MNXR95800

86. Maltose O-acetyltransferase, EC 2.3.1.79
   Acetyl-CoA + Maltose <-> Acetyl-maltose + CoA  (cytoplasm)
   Genes: G_OFL36312__46__1 [OFL36312.1]
   KEGG R01556, R06251; MetaNetX MNXR101351

87. N-Acetylneuraminate lyase, EC 4.1.3.3
   N-Acetylneuraminate -> N-Acetyl-D-mannosamine + Pyruvate  (cytoplasm)
   Genes: G_OFL36453__46__1 [OFL36453.1]
   Rhea 23297, 23298; KEGG R01811; MetaNetX MNXR95296

88. Malate decarboxylating oxidoreductase (decarboxylating), EC 1.1.1.83
   NAD+ + D-Malate -> Pyruvate + NADH + CO2  (cytoplasm)
   Genes: G_OFL33438__46__1 [OFL33438.1]
   Rhea 18366, 18365; KEGG R00215; MetaNetX MNXR101339

89. Ribose 1-phosphokinase
   Alpha-D-Ribose 1-phosphate + ATP -> H+ + D-Ribose 1,5-bisphosphate + ADP  (cytoplasm)
   Rhea 29776, 29775; MetaNetX MNXR103408

90. 3-keto-L-gulonate kinase, EC 2.7.1.53
   ATP + 3-Dehydro-L-gulonate -> 3-keto-L-gulonate-6-phosphate + H+ + ADP  (cytoplasm)
   Genes: G_OFL42197__46__1 [OFL42197.1]
   Rhea 28222, 28223; KEGG R07127; MetaNetX MNXR94909

91. Allose kinase, EC 2.7.1.55
   D-Allose + ATP -> H+ + ADP + D-Allose 6-phosphate  (cytoplasm)
   Genes: G_OFL45862__46__1 [OFL45862.1]
   KEGG R03576; MetaNetX MNXR95765

92. Allose 6-phosphate isomerase, EC 5.3.1.6
   D-Allose 6-phosphate <-> Allulose 6-phosphate  (cytoplasm)
   Genes: G_OFL34676__46__1 [OFL34676.1]
   Rhea 28430, 28433; KEGG R09030; MetaNetX MNXR95766

93. Methylmalonyl-CoA decarboxylase, EC 4.1.1.9, 4.1.1.41
   H+ + (S)-Methylmalonyl-CoA -> Propanoyl-CoA + CO2  (cytoplasm)
   Genes: G_OFL39306__46__1 [OFL39306.1]
   Rhea 21398, 21397; KEGG R00923; MetaNetX MNXR101656

94. Glycerol 2-phosphate phosphatase (periplasmic), EC 3.1.3.19
   H2O + Glycerol 2-phosphate -> Glycerol + Phosphate  (periplasm)
   Genes: G_OFL35169__46__1 [OFL35169.1]
   Rhea 13106, 13108; KEGG R01043; MetaNetX MNXR99852

95. Aldehyde dehydrogenase (propanal, NADP)
   NADP+ + H2O + Propanal -> 2 H+ + Propionate (n-C3:0) + NADPH  (cytoplasm)
   Genes: G_OFL33908__46__1 [OFL33908.1] or G_OFL42526__46__1 [OFL42526.1] or G_OFL41866__46__1 [OFL41866.1] or G_OFL41866__46__1 [OFL41866.1] or G_OFL41866__46__1 [OFL41866.1] or G_OFL32405__46__1 [OFL32405.1] or G_OFL38967__46__1 [OFL38967.1] or G_OFL38317__46__1 [OFL38317.1] or G_OFL42913__46__1 [OFL42913.1] or G_OFL34463__46__1 [OFL34463.1]
   MetaNetX MNXR95754

96. 2-Oxobutanoate formate lyase, EC 2.3.1.54
   2-Oxobutanoate + CoA -> Propanoyl-CoA + Formate  (cytoplasm)
   Rhea 28055, 28056; KEGG R06987; MetaNetX MNXR102135

97. Formyl-CoA Transferase, EC 2.8.3.16
   Oxalate + Formyl-CoA(4-) <-> Oxalyl-CoA + Formate  (cytoplasm)
   Genes: G_OFL41957__46__1 [OFL41957.1]
   Rhea 16546, 16545; KEGG R07290; MetaNetX MNXR99616

98. Oxalyl-CoA decarboxylase, EC 4.1.1.8
   H+ + Oxalyl-CoA -> Formyl-CoA(4-) + CO2  (cytoplasm)
   Genes: G_OFL45834__46__1 [OFL45834.1]
   Rhea 19335, 19336; KEGG R01908; MetaNetX MNXR102239

99. 6-phospho-beta-glucosidase
   6-Phospho-beta-D-glucosyl-(1,4)-D-glucose + H2O -> D-Glucose + D-Glucose 6-phosphate  (cytoplasm)
   MetaNetX MNXR96242

100. L-galactonate oxidoreductase, EC 1.1.1.
   NAD+ + L-Galactonate -> H+ + D-Tagaturonate + NADH  (cytoplasm)
   Genes: G_OFL37114__46__1 [OFL37114.1] or G_OFL42061__46__1 [OFL42061.1] or G_OFL41525__46__1 [OFL41525.1]
   Rhea 30184, 30186; MetaNetX MNXR99956

101. L-xylulokinase, EC 2.7.1.53
   ATP + L-Xylulose -> H+ + L-Xylulose 5-phosphate + ADP  (cytoplasm)
   Genes: G_OFL42197__46__1 [OFL42197.1]
   Rhea 18871, 18872; KEGG R01901; MetaNetX MNXR138925

102. 3,5-cyclic-nucleotide phosphodiesterase
   Cyclic diguanosine monophosphate + H2O -> H+ + 5-Phosphoguanylyl(3->5)guanosine  (cytoplasm)
   Genes: G_OFL42572__46__1 [OFL42572.1] or G_OFL38217__46__1 [OFL38217.1] or G_OFL31648__46__1 [OFL31648.1] or G_OFL42221__46__1 [OFL42221.1]
   MetaNetX MNXR96524

103. D-xylonate dehydratase
   D-Xylonate <-> H2O + 2-dehydro-3-deoxy-D-arabinonate  (cytoplasm)
   Genes: G_OFL39596__46__1 [OFL39596.1]

104. 1-O-Methyl-Beta-D-glucuronidase
   1-O-methyl-Beta-D-glucuronate + H2O -> D-Glucuronate + Methanol  (cytoplasm)

105. Glucuronate isomerase (D-glucuronate), EC 5.3.1.12
   D-Glucuronate <-> D-Fructuronate  (cytoplasm)
   Rhea 13051, 13050; KEGG R01482; MetaNetX MNXR100468

106. Mannonate oxidoreductase, EC 1.1.1.57
   NAD+ + D-Mannonate <-> H+ + D-Fructuronate + NADH  (cytoplasm)
   Genes: G_OFL42176__46__1 [OFL42176.1] or G_OFL42517__46__1 [OFL42517.1]
   Rhea 15729, 15732; KEGG R02454; MetaNetX MNXR101389

107. Myo-Inositol:oxygen oxidoreductase, EC 1.13.99.1
   O2 + Myo-Inositol <-> H+ + D-Glucuronate + H2O  (cytoplasm)
   Rhea 23697, 23696; KEGG R01184; MetaNetX MNXR100839

108. Glycerol-2-phosphate phosphatase, EC 3.1.3.19
   Glycerol 2-phosphate + H2O -> Phosphate + Glycerol  (cytoplasm)
   Genes: G_OFL36486__46__1 [OFL36486.1]
   Rhea 13106, 13108; KEGG R01043; MetaNetX MNXR99852

109. 7-?-hydroxysteroid dehydrogenase
   NAD+ + Cholate c -> H+ + 3?,12?-dihydroxy-7-oxo-5?-cholan-24-oate + NADH  (cytoplasm)
   Genes: G_OFL40716__46__1 [OFL40716.1]

110. Chito-oligosaccharide mono-deacetylase
   Diacetylchitobiose-6-phosphate + H2O -> Acetate + N-monoacetylchitobiose 6'-phosphate  (cytoplasm)
   Genes: G_OFL32308__46__1 [OFL32308.1]

111. NADPH-dependent curcumin reductase
   H+ + Curcumin + NADPH -> NADP+ + Dihydrocurcumin  (cytoplasm)
   Genes: G_OFL36325__46__1 [OFL36325.1]

112. NADPH-dependent dihydrocurcumin reductase
   H+ + NADPH + Dihydrocurcumin -> NADP+ + Tetrahydrocurcumin  (cytoplasm)
   Genes: G_OFL36325__46__1 [OFL36325.1]

113. 3-Methylbutanoyl-CoA:(acceptor) 2,3-oxidoreductase, EC 1.3.8.4, 1.3.8.7, 1.3.99.10
   FAD + Isovaleryl-CoA -> FADH2 + 3-Methylbut-2-enoyl-CoA  (cytoplasm)
   Genes: G_OFL40619__46__1 [OFL40619.1]

114. 2-hydroxy-6-ketononotrienedioate hydrolase, EC 3.7.1.14
   H2O + 2-hydroxy-6-ketononatrienedioate -> H+ + Fumarate + 2-Oxopent-4-enoate  (cytoplasm)
   MetaNetX MNXR138519

115. 2-hydroxyethyldisulfide reductase
   2 Reduced glutathione + 2-hydroxyethyldisulfide -> 2 Mercaptoethanol + Oxidized glutathione  (cytoplasm)
   Genes: G_OFL36065__46__1 [OFL36065.1]

116. 3-phosphohydroxypyruvate phosphatase
   H2O + 3-Phosphohydroxypyruvate -> Phosphate + Hydroxypyruvate  (cytoplasm)
   Genes: G_OFL32396__46__1 [OFL32396.1]

117. Hydroxypyruvate reductase (NADPH), EC 1.1.1.79, 1.1.1.81
   H+ + Hydroxypyruvate + NADPH -> NADP+ + (R)-Glycerate  (cytoplasm)
   Genes: G_OFL34523__46__1 [OFL34523.1] or G_OFL41856__46__1 [OFL41856.1] or G_OFL42099__46__1 [OFL42099.1] or G_OFL42084__46__1 [OFL42084.1] or G_OFL39607__46__1 [OFL39607.1] or G_OFL38143__46__1 [OFL38143.1] or G_OFL41560__46__1 [OFL41560.1] or G_OFL43937__46__1 [OFL43937.1] or G_OFL39906__46__1 [OFL39906.1] or G_OFL35599__46__1 [OFL35599.1]
   Rhea 18660, 18659; KEGG R01392; MetaNetX MNXR100336

118. Hydroxypyruvate reductase (NADH), EC 1.1.1.26, 1.1.1.29, 1.1.1.81
   H+ + Hydroxypyruvate + NADH -> NAD+ + (R)-Glycerate  (cytoplasm)
   Genes: G_OFL34523__46__1 [OFL34523.1] or G_OFL41856__46__1 [OFL41856.1] or G_OFL42099__46__1 [OFL42099.1] or G_OFL42084__46__1 [OFL42084.1] or G_OFL39607__46__1 [OFL39607.1] or G_OFL38143__46__1 [OFL38143.1] or G_OFL41560__46__1 [OFL41560.1] or G_OFL43937__46__1 [OFL43937.1] or G_OFL39906__46__1 [OFL39906.1] or G_OFL35599__46__1 [OFL35599.1]
   Rhea 17906, 17907; KEGG R01388; MetaNetX MNXR100325

119. Hydroxypyruvate isomerase, EC 5.3.1.22
   Hydroxypyruvate <-> 2-Hydroxy-3-oxopropanoate  (cytoplasm)
   Genes: G_OFL33263__46__1 [OFL33263.1] or G_OFL33263__46__1 [OFL33263.1]
   Rhea 11955, 11954; KEGG R01394; MetaNetX MNXR100692

120. 2-hydroxycyclohepta-1,4,6-triene-1-carboxyl-CoA thioesterase
   2-hydroxycyclohepta-1,4,6-triene-1-carboxyl-CoA + H2O -> 2-hydroxycyclohepta-1,4,6-triene-1-carboxylate + CoA  (cytoplasm)
   Genes: G_OFL32480__46__1 [OFL32480.1]

121. 1,3-propanediol dehydrogenase
   H+ + 3-Hydroxypropanal + NADPH <-> 1,3-Propanediol + NADP+  (cytoplasm)
   Genes: G_OFL41794__46__1 [OFL41794.1] or G_OFL42996__46__1 [OFL42996.1]

122. Galactonate dehydratase, EC 4.2.1.140, 4.2.1.6
   D-Galactonate -> H2O + 2-Dehydro-3-deoxy-D-galactonate  (cytoplasm)
   Genes: G_OFL42901__46__1 [OFL42901.1]
   Rhea 18651, 18652; KEGG R03033; MetaNetX MNXR99957

123. 2-dehydro-3-deoxygalactonokinase, EC 2.7.1.58, 2.7.1.178
   ATP + 2-Dehydro-3-deoxy-D-galactonate -> H+ + ADP + 2-Dehydro-3-deoxy-D-galactonate 6-phosphate  (cytoplasm)
   Genes: G_OFL42903__46__1 [OFL42903.1]
   Rhea 16527, 16525; KEGG R03387; MetaNetX MNXR97213

124. UDPglucose pyrophosphohydrolase, EC 3.6.1.8, 3.6.1.45, 3.6.1.9
   H2O + UDPglucose -> 2 H+ + D-Glucose 1-phosphate + UMP  (periplasm)
   Genes: G_OFL36117__46__1 [OFL36117.1]
   Rhea 29558, 29557; KEGG R00287; MetaNetX MNXR143430

125. 2,5-diketo-D-gluconate reductase (NADH)
   H+ + 2,5-diketo-D-gluconate + NADH -> NAD+ + 5-Dehydro-D-gluconate  (cytoplasm)
   Genes: G_OFL43937__46__1 [OFL43937.1]
   Rhea 30103, 30105; MetaNetX MNXR97490

126. Galactarate dehydratase, EC 4.2.1.42
   D-Galactarate -> 5-Dehydro-4-deoxy-D-glucarate + H2O  (cytoplasm)
   Genes: G_OFL40943__46__1 [OFL40943.1]
   Rhea 16008, 16006; KEGG R05608; MetaNetX MNXR99955

127. 5-dehydro-4-deoxyglucarate aldolase, EC 4.1.2.20
   5-Dehydro-4-deoxy-D-glucarate -> 2-Hydroxy-3-oxopropanoate + Pyruvate  (cytoplasm)
   Genes: G_OFL39899__46__1 [OFL39899.1]
   Rhea 27727, 27726; KEGG R02754; MetaNetX MNXR100219

128. 2,5-diketo-D-gluconate reductase (NADPH), EC 1.1.1.215
   H+ + 2,5-diketo-D-gluconate + NADPH -> NADP+ + 5-Dehydro-D-gluconate  (cytoplasm)
   Genes: G_OFL43937__46__1 [OFL43937.1]
   Rhea 27637, 27635; KEGG R08879; MetaNetX MNXR97491

129. Galactitol-1-phosphate dehydrogenase, EC 1.1.1.251
   NAD+ + Galactitol 1-phosphate <-> H+ + D-Tagatose 6-phosphate + NADH  (cytoplasm)
   Genes: G_OFL42061__46__1 [OFL42061.1]
   KEGG R05571; MetaNetX MNXR100275

130. Altronate hydrolase, EC 4.2.1.7
   D-Altronate -> 2-Dehydro-3-deoxy-D-gluconate + H2O  (cytoplasm)
   Genes: G_OFL40943__46__1 [OFL40943.1]
   Rhea 15959, 15960; KEGG R01540; MetaNetX MNXR138045

131. 2 deoxyglucose 6 phosphatase, EC 3.1.3.68
   2 Deoxy D glucose 6 phosphate + H2O -> Phosphate + 2 Deoxy D glucose  (cytoplasm)
   Genes: G_OFL44100__46__1 [OFL44100.1]
   Rhea 22239, 22237; KEGG R02587; MetaNetX MNXR94794

132. Erythrose-4-phosphate phosphatase
   D-Erythrose 4-phosphate + H2O -> Phosphate + D-erythrose  (cytoplasm)
   Genes: G_OFL44100__46__1 [OFL44100.1]

133. Ribulose-5-Phosphate Phosphatase
   D-Ribulose 5-phosphate + H2O -> D-Ribulose + Phosphate  (cytoplasm)
   Genes: G_OFL44100__46__1 [OFL44100.1]

134. D-fructose 1-phosphate phosphatase
   D-Fructose 1-phosphate + H2O -> D-Fructose + Phosphate  (cytoplasm)
   Genes: G_OFL44100__46__1 [OFL44100.1]

135. 3-sulfolactaldehyde reductase
   Sulpholactaldehyde + H+ + NADH -> NAD+ + 2,3-Dihydroxypropane-1-sulfonate  (cytoplasm)
   Genes: G_OFL36084__46__1 [OFL36084.1]

136. Hydroxyphenylacetyl-CoA thioesterase
   3,4-dihydroxyphenylacetyl-CoA + H2O -> H+ + 3-4-Dihydroxyphenylacetate + CoA  (cytoplasm)
   Genes: G_OFL32407__46__1 [OFL32407.1]

137. Aldehyde dehydrogenase (phenylacetaldehyde, NAD), EC 1.2.1.5, 1.2.1.39
   NAD+ + Phenylacetaldehyde + H2O <-> 2 H+ + Phenylacetic acid + NADH  (cytoplasm)
   Genes: G_OFL33447__46__1 [OFL33447.1]
   Rhea 21392, 21395; KEGG R02536; MetaNetX MNXR95743

138. Phenylacetate-CoA ligase, EC 6.2.1.30
   Phenylacetic acid + ATP + CoA -> Phenylacetyl-CoA + Diphosphate + AMP  (cytoplasm)
   Genes: G_OFL32408__46__1 [OFL32408.1]
   Rhea 20959, 20958; KEGG R02539; MetaNetX MNXR102315

139. Ring 1,2-phenylacetyl-CoA epoxidase (NADPH)
   H+ + Phenylacetyl-CoA + O2 + NADPH -> NADP+ + H2O + Ring 1,2-epoxyphenylacetyl-CoA  (cytoplasm)
   Genes: G_OFL32401__46__1 [OFL32401.1]
   MetaNetX MNXR102314

140. Ring 1,2-epoxyphenylacetyl-CoA isomerase (oxepin-CoA forming)
   Ring 1,2-epoxyphenylacetyl-CoA <-> 2-oxepin-2(3H)-ylideneacetyl-CoA  (cytoplasm)
   Genes: G_OFL32406__46__1 [OFL32406.1]
   MetaNetX MNXR103993

141. Oxepin-CoA hydrolase/ 3-oxo-5,6-dehydrosuberyl-CoA semialdehyde dehydrogenase (NADP+)
   NADP+ + 2 H2O + 2-oxepin-2(3H)-ylideneacetyl-CoA -> 2 H+ + 3-oxo-5,6-dehydrosuberyl-CoA + NADPH  (cytoplasm)
   Genes: G_OFL34031__46__1 [OFL34031.1]
   Rhea 34875, 34876; MetaNetX MNXR102240

142. 3-oxo-5,6-dehydrosuberyl-CoA thiolase, EC 2.3.1.223
   3-oxo-5,6-dehydrosuberyl-CoA + CoA -> Acetyl-CoA + 2,3-dehydroadipyl-CoA  (cytoplasm)
   Genes: G_OFL32406__46__1 [OFL32406.1] and G_OFL39958__46__1 [OFL39958.1]
   Rhea 34441, 34440; MetaNetX MNXR102241

143. 2,3-dehydroadipyl-CoA hydratase, EC 4.2.1.17
   H2O + 2,3-dehydroadipyl-CoA <-> (3S)-3-Hydroxyadipyl-CoA  (cytoplasm)
   Genes: G_OFL41962__46__1 [OFL41962.1] or G_OFL41961__46__1 [OFL41961.1] or G_OFL33110__46__1 [OFL33110.1] or G_OFL45768__46__1 [OFL45768.1] or G_OFL45490__46__1 [OFL45490.1] or G_OFL38210__46__1 [OFL38210.1] or G_OFL41576__46__1 [OFL41576.1] or G_OFL44030__46__1 [OFL44030.1] or G_OFL44403__46__1 [OFL44403.1] or G_OFL34005__46__1 [OFL34005.1] or G_OFL33988__46__1 [OFL33988.1] or G_OFL37111__46__1 [OFL37111.1]
   Rhea 34864, 34866; MetaNetX MNXR97357

144. 3-hydroxyadipyl-CoA dehydrogenase (NAD+), EC 1.1.1.35, 1.1.1.157
   NAD+ + (3S)-3-Hydroxyadipyl-CoA <-> H+ + 3-Oxoadipyl-CoA + NADH  (cytoplasm)
   Genes: G_OFL33837__46__1 [OFL33837.1] or G_OFL40702__46__1 [OFL40702.1] or G_OFL41956__46__1 [OFL41956.1] or G_OFL38221__46__1 [OFL38221.1] or G_OFL34003__46__1 [OFL34003.1] or G_OFL39348__46__1 [OFL39348.1]
   Rhea 34851, 34852; KEGG R06941; MetaNetX MNXR100555

145. Acetyl-CoA:acetoacetyl-CoA transferase, EC 2.8.3.9, 2.8.3.8
   Acetyl-CoA + Acetoacetate -> Acetate + Acetoacetyl-CoA  (cytoplasm)
   Genes: G_OFL32700__46__1 [OFL32700.1] and G_OFL32701__46__1 [OFL32701.1]
   Rhea 27809, 27807; KEGG R01359; MetaNetX MNXR95193

146. Acetyl-CoA:butyrate-CoA transferase, EC 2.8.3.8
   Acetyl-CoA + Butyrate (n-C4:0) -> Acetate + Butanoyl-CoA  (cytoplasm)
   Genes: G_OFL32700__46__1 [OFL32700.1] and G_OFL32701__46__1 [OFL32701.1]
   MetaNetX MNXR96217

147. Acetyl-CoA:hexanoate-CoA transferase, EC 2.8.3.8
   Acetyl-CoA + Hexanoate (n-C6:0) -> Acetate + Hexanoyl-CoA (n-C6:0CoA)  (cytoplasm)
   Genes: G_OFL32700__46__1 [OFL32700.1] and G_OFL32701__46__1 [OFL32701.1]
   MetaNetX MNXR100751

148. Phenylacetyl-CoA thioesterase
   Phenylacetyl-CoA + H2O -> H+ + Phenylacetic acid + CoA  (cytoplasm)
   Genes: G_OFL32407__46__1 [OFL32407.1]

149. Phenylhydantoinase
   Phenylhydantoin + H2O -> Phenylureidoacetic acid  (cytoplasm)
   Genes: G_OFL42545__46__1 [OFL42545.1]

150. 3-Hydroxypropanal Dehydrogenase
   NAD+ + 3-Hydroxypropanal + H2O -> 2 H+ + NADH + 3-Hydroxypropanoate  (cytoplasm)
   Genes: G_OFL38967__46__1 [OFL38967.1]

151. ?-D-ribose 1-methylphosphonate 5-triphosphate synthase
   Methylphosphonic acid + ATP -> ?-D-ribose-1-methylphosphonate-5-triphosphate + Adenine  (cytoplasm)
   Genes: G_OFL37156__46__1 [OFL37156.1]

152. RPnTP hydrolase
   ?-D-ribose-1-methylphosphonate-5-triphosphate + H2O -> H+ + ?-D-ribose-1-methylphosphonate 5-phosphate + Diphosphate  (cytoplasm)
   Genes: G_OFL37152__46__1 [OFL37152.1]

153. Carbon-phosphorous lyase
   ?-D-ribose-1-methylphosphonate 5-phosphate -> 5-phospho-?-D-ribose 1,2-cyclic phosphate + Methane  (cytoplasm)
   Genes: G_OFL37155__46__1 [OFL37155.1]

154. 3-hydroxycinnamate hydroxylase, EC 1.14.13.127
   H+ + O2 + 3-hydroxycinnamic acid + NADH -> 2,3-dihydroxicinnamic acid + NAD+ + H2O  (cytoplasm)
   Genes: G_OFL45751__46__1 [OFL45751.1]
   Rhea 27849, 27847; KEGG R06787; MetaNetX MNXR94893

155. 3-(3-hydroxy-phenyl)propionate hydroxylase, EC 1.14.13.127
   H+ + O2 + 3-(3-hydroxy-phenyl)propionate + NADH -> 3-(2,3-Dihydroxyphenyl)propanoate + NAD+ + H2O  (cytoplasm)
   Genes: G_OFL45751__46__1 [OFL45751.1]
   Rhea 24786, 24787; KEGG R06786; MetaNetX MNXR94903

156. Phenylpropanoate Dioxygenase, EC 1.14.12.19
   H+ + O2 + Phenylpropanoate + NADH -> NAD+ + Cis-3-(3-carboxyethyl)-3,5-cyclohexadiene-1,2-diol  (cytoplasm)
   Genes: G_OFL31868__46__1 [OFL31868.1] and G_OFL41652__46__1 [OFL41652.1] and G_OFL41389__46__1 [OFL41389.1]
   Rhea 20359, 20357; MetaNetX MNXR103134

157. 2,3-dihydroxyphenylpropionate dehydrogenase, EC 1.3.1.87
   NAD+ + Cis-3-(3-carboxyethyl)-3,5-cyclohexadiene-1,2-diol -> H+ + 3-(2,3-Dihydroxyphenyl)propanoate + NADH  (cytoplasm)
   Genes: G_OFL40716__46__1 [OFL40716.1]
   Rhea 25065, 25062; MetaNetX MNXR97434

158. Cinnamate dioxygenase, EC 1.14.12.19
   H+ + O2 + Trans-Cinnamate + NADH -> NAD+ + Cis-3-(3-carboxyethenyl)-3,5-cyclohexadiene-1,2-diol  (cytoplasm)
   Genes: G_OFL31868__46__1 [OFL31868.1] and G_OFL41652__46__1 [OFL41652.1] and G_OFL41389__46__1 [OFL41389.1]
   Rhea 25060, 25058; KEGG R06783; MetaNetX MNXR96722

159. 2,3-dihydroxycinnamate dehydrogenase, EC 1.3.1.87
   NAD+ + Cis-3-(3-carboxyethenyl)-3,5-cyclohexadiene-1,2-diol -> H+ + 2,3-dihydroxicinnamic acid + NADH  (cytoplasm)
   Genes: G_OFL40716__46__1 [OFL40716.1]
   Rhea 25068, 25067; KEGG R06785; MetaNetX MNXR97378

160. L-rhamnonate dehydratase
   L-rhamnonate <-> 2-dehydro-3-deoxy-L-rhamnonate + H2O  (cytoplasm)
   Genes: G_OFL36596__46__1 [OFL36596.1]

161. UDP-D-glucuronate pyrophosphohydrolase (periplasm)
   H2O + UDP-D-glucuronate -> 2 H+ + D-Glucuronate 1-phosphate + UMP  (periplasm)
   Genes: G_OFL40510__46__1 [OFL40510.1]
   Rhea 29562, 29559; MetaNetX MNXR105055

162. UDP-N-acetyl-D-galactosamine pyrophosphohydrolase (periplasm), EC 3.6.1.45
   H2O + UDP-N-acetyl-D-galactosamine -> 2 H+ + N-Acetyl-D-galactosamine 1-phosphate + UMP  (periplasm)
   Genes: G_OFL40510__46__1 [OFL40510.1]
   MetaNetX MNXR105017

163. UDP-N-acetyl-D-glucosamine pyrophosphohydrolase (periplasm), EC 3.6.1.45
   H2O + UDP-N-acetyl-D-glucosamine -> 2 H+ + N-Acetyl-D-glucosamine 1-phosphate + UMP  (periplasm)
   Genes: G_OFL40510__46__1 [OFL40510.1]
   MetaNetX MNXR105020

164. UDPgalactose pyrophosphohydrolase, EC 3.6.1.45
   H2O + UDPgalactose -> Alpha-D-Galactose 1-phosphate + 2 H+ + UMP  (periplasm)
   Genes: G_OFL40510__46__1 [OFL40510.1]
   MetaNetX MNXR105060

165. Propane-1,2-diol:NADP+ 1-oxidoreductase, EC 1.1.1
   H+ + NADPH + D-Lactaldehyde -> (R)-Propane-1,2-diol + NADP+  (cytoplasm)
   Genes: G_OFL33908__46__1 [OFL33908.1]
   MetaNetX MNXR103108

166. D(-)-tartrate dehydratase, EC 4.2.1.81
   D-tartrate -> H2O + Oxaloacetate  (cytoplasm)
   Genes: G_OFL45769__46__1 [OFL45769.1]
   Rhea 18289, 18291; KEGG R00340; MetaNetX MNXR97802

167. Gamma-glutamyl-gamma-aminobutyric acid hydrolase, EC 3.5.1.94
   Gamma-glutamyl-gamma aminobutyric acid + H2O -> L-Glutamate + 4-Aminobutanoate  (cytoplasm)
   Rhea 19740, 19739; KEGG R07419; MetaNetX MNXR100114

168. Gamma glutamyl putrescine synthase, EC 6.3.1.11
   ATP + L-Glutamate + Putrescine -> H+ + ADP + Phosphate + Gamma-glutamyl-putrescine  (cytoplasm)
   Genes: G_OFL34462__46__1 [OFL34462.1]
   MetaNetX MNXR100132

169. Gamma glutamyl putrescine oxidase
   O2 + Gamma-glutamyl-putrescine + H2O -> Ammonium + Hydrogen peroxide + Gamma-glutamyl-gamma-butyraldehyde  (cytoplasm)
   Genes: G_OFL36603__46__1 [OFL36603.1]
   MetaNetX MNXR100131

170. Gamma-glutamyl-gamma aminobutyric acid dehydrogenase, EC 1.2.1.-
   NADP+ + H2O + Gamma-glutamyl-gamma-butyraldehyde <-> Gamma-glutamyl-gamma aminobutyric acid + 2 H+ + NADPH  (cytoplasm)
   Genes: G_OFL36599__46__1 [OFL36599.1] or G_OFL41866__46__1 [OFL41866.1] or G_OFL41866__46__1 [OFL41866.1] or G_OFL41866__46__1 [OFL41866.1] or G_OFL32405__46__1 [OFL32405.1] or G_OFL38967__46__1 [OFL38967.1] or G_OFL42913__46__1 [OFL42913.1] or G_OFL34463__46__1 [OFL34463.1]
   Rhea 28410, 28412; KEGG R07418; MetaNetX MNXR100113

Genes: G_OFL40166__46__1, G_OFL34021__46__1, G_OFL45495__46__1, G_OFL42197__46__1, G_OFL44496__46__1, G_OFL34025__46__1, G_OFL42457__46__1, G_OFL33165__46__1, G_OFL33908__46__1, G_OFL41821__46__1, G_OFL42526__46__1, G_OFL41554__46__1, G_OFL34464__46__1, G_OFL39899__46__1, G_OFL42177__46__1, G_OFL31892__46__1, G_OFL34027__46__1, G_OFL42466__46__1, G_OFL42914__46__1, G_OFL40716__46__1, G_OFL37114__46__1, G_OFL33836__46__1, G_OFL32700__46__1, G_OFL32701__46__1, G_OFL37148__46__1, G_OFL41861__46__1, G_OFL40715__46__1, G_OFL34523__46__1, G_OFL41856__46__1, G_OFL42099__46__1, G_OFL42084__46__1, G_OFL39607__46__1, G_OFL38143__46__1, G_OFL41560__46__1, G_OFL43937__46__1, G_OFL39906__46__1, G_OFL35599__46__1, G_OFL37204__46__1, G_OFL45847__46__1, G_OFL31473__46__1, G_OFL40180__46__1, G_OFL33301__46__1, G_OFL32691__46__1, G_OFL32688__46__1, G_OFL32489__46__1, G_OFL40694__46__1, G_OFL43745__46__1, G_OFL37185__46__1, G_OFL42507__46__1, G_OFL41960__46__1, G_OFL34431__46__1, G_OFL36453__46__1, G_OFL36599__46__1, G_OFL41866__46__1, G_OFL32405__46__1, G_OFL38967__46__1, G_OFL42913__46__1, G_OFL34463__46__1, G_OFL32408__46__1, G_OFL33438__46__1, G_OFL39604__46__1, G_OFL34676__46__1, G_OFL45862__46__1, G_OFL41860__46__1, G_OFL39306__46__1, G_OFL32487__46__1, G_OFL35169__46__1, G_OFL38317__46__1, G_OFL36603__46__1, G_OFL37812__46__1, G_OFL42061__46__1, G_OFL41525__46__1, G_OFL42572__46__1, G_OFL38217__46__1, G_OFL31648__46__1, G_OFL42221__46__1, G_OFL32406__46__1, G_OFL34031__46__1, G_OFL41962__46__1, G_OFL41961__46__1, G_OFL33110__46__1, G_OFL45768__46__1, G_OFL45490__46__1, G_OFL38210__46__1, G_OFL41576__46__1, G_OFL44030__46__1, G_OFL44403__46__1, G_OFL34005__46__1, G_OFL33988__46__1, G_OFL37111__46__1, G_OFL39596__46__1, G_OFL31637__46__1, G_OFL36486__46__1, G_OFL32308__46__1, G_OFL40564__46__1, G_OFL36325__46__1, G_OFL39917__46__1, G_OFL37523__46__1, G_OFL32401__46__1, G_OFL39958__46__1, G_OFL33837__46__1, G_OFL40702__46__1, G_OFL41956__46__1, G_OFL38221__46__1, G_OFL34003__46__1, G_OFL39348__46__1, G_OFL40619__46__1, G_OFL41957__46__1, G_OFL32488__46__1, G_OFL36065__46__1, G_OFL34919__46__1, G_OFL34917__46__1, G_OFL34918__46__1, G_OFL32396__46__1, G_OFL32480__46__1, G_OFL34462__46__1, G_OFL33263__46__1, G_OFL41794__46__1, G_OFL42996__46__1, G_OFL42901__46__1, G_OFL36117__46__1, G_OFL42903__46__1, G_OFL42902__46__1, G_OFL40943__46__1, G_OFL37023__46__1, G_OFL44100__46__1, G_OFL35384__46__1, G_OFL33839__46__1, G_OFL40136__46__1, G_OFL36084__46__1, G_OFL45834__46__1, G_OFL32407__46__1, G_OFL41116__46__1, G_OFL39916__46__1, G_OFL33975__46__1, G_OFL33447__46__1, G_OFL42545__46__1, G_OFL37155__46__1, G_OFL37152__46__1, G_OFL37156__46__1, G_OFL45751__46__1, G_OFL33273__46__1, G_OFL42176__46__1, G_OFL42517__46__1, G_OFL33880__46__1, G_OFL31868__46__1, G_OFL41652__46__1, G_OFL41389__46__1, G_OFL38199__46__1, G_OFL36312__46__1, G_OFL36596__46__1, G_OFL40510__46__1, G_OFL45769__46__1

Subsystem: Alternate Carbon Metabolism